One subsystem of Model Exported from COBRA Toolbox (emilpaulitz/PCM), a genome-scale metabolic model of an organism or community that the file does not name: 4 reactions and 4 genes.

- Glyceraldehyde 3-phosphate ⇌ Dihydroxyacetone phosphate in the chloroplast. D-glyceraldehyde-3-phosphate aldose-ketose-isomerase (EC 5.3.1.1), encoded by TAV2_LOCUS14668 or lcl_OU466860.2_prot_CAH2061636.1_2770. Rhea 18585, 18586; KEGG R01015; MetaNetX MNXR146574.
- D-Glucose 6-phosphate → 1D-myo-Inositol 3-phosphate in the chloroplast. 1D-myo-inositol-3-phosphate lyase (isomerizing) (EC 5.5.1.4), no gene assigned. Rhea 10716, 10717; KEGG R07324; MetaNetX MNXR195410.
- H2O, water + 1D-myo-Inositol 3-phosphate → Orthophosphate + 2 H+, proton + myo-Inositol in the chloroplast. 1D-myo-inositol 3-phosphate phosphohydrolase (EC 3.1.3.25), encoded by At1g31190 or At4g39120. Rhea 30739, 30740; KEGG R01187; MetaNetX MNXR195409. Imported from aragem model, gpr from Uniprot
- Adenosine 5-triphosphate + H+, proton + myo-Inositol → Adenosine 5-diphosphate + 1D-myo-Inositol 3-phosphate in the chloroplast. ATP:1D-myo-inositol 3-phosphotransferase; (EC 2.7.1.64), encoded by unknown gene. Rhea 21804, 21805; KEGG R07279; MetaNetX MNXR110962. Evidence and GPR from Uniprot or BRENDA

Genes: TAV2_LOCUS14668, lcl_OU466860.2_prot_CAH2061636.1_2770, At1g31190, At4g39120

Subsystem: Inositol phosphate metabolism